CH (cumbof/muODE): bisabolene biosynthesis (engineered)
Organism: an organism or community that the file does not name
4 reactions and 1 gene.

reaction | equation | compartment | EC | gene rule | PMID
rxn00830_c0: Isopentenyl-diphosphate delta3-delta2-isomerase | Isopentenyldiphosphate <=> DMAPP | cytosol | 5.3.3.2 | - | -
rxn01213_c0: Dimethylallyl-diphosphate:isopentenyl-diphosphate | Isopentenyldiphosphate + DMAPP <=> PPi + H+ + Geranyldiphosphate | cytosol | 2.5.1.1 | CP036523_1_829 | -
rxn01466_c0: Geranyl-diphosphate:isopentenyl-diphosphate geranyltrans-transferase | Isopentenyldiphosphate + Geranyldiphosphate => PPi + H+ + Farnesyldiphosphate | cytosol | 2.5.1.10 | CP036523_1_829 | -
rxn13773_c0: Isopentenyl phosphate isomerase | Isopentenyl phosphate <=> DMAP | cytosol | 5.3.3.2 | - | -